Exchange and demand reactions in Arabidopsis thaliana
Subsystem of Model Exported from COBRA Toolbox (emilpaulitz/PCM), a genome-scale metabolic model of Arabidopsis thaliana. It holds 1 reaction.

Boundary reactions, chloroplast, enters the system: prot_pool.